Glycolysis/gluconeogenesis in Escherichia coli KTE222
Subsystem of AGORA2 Escherichia coli KTE222, a genome-scale metabolic model of Escherichia coli KTE222, version 2.01. It holds 38 reactions and 66 genes.

1. 6-phospho-beta-glucosidase, EC 3.2.1.86
   H2O + Salicin 6-phosphate -> 2-(Hydroxymethyl)phenol + D-Glucose 6-phosphate  (cytosol)
   Genes: WP_000078722.1 or WP_001774876.1 or WP_000110313.1 or A17I_RS16840 or WP_000643227.1 or WP_001363803.1 or A17I_RS06215 or A17I_RS20945

2. alpha-D-Glucose 6-phosphate ketol-isomerase, EC 5.3.1.9
   D-Glucose 6-phosphate <-> beta-D-glucose 6-phosphate  (cytosol)
   Genes: A17I_RS15290 or WP_000789985.1

3. beta-D-Glucose 6-phosphate ketol-isomerase, EC 5.3.1.9
   beta-D-glucose 6-phosphate <-> D-Fructose 6-phosphate  (cytosol)
   Genes: WP_000789985.1 or A17I_RS15290

4. Phosphofructokinase, EC 2.7.1.11
   ATP + D-Fructose 6-phosphate -> ADP + D-Fructose 1,6-bisphosphate + H+  (cytosol)
   Genes: 1181768.3.1394_22.peg or 1181768.3.3785_23.peg

5. Fructose-Bisphosphate Aldolase, EC 4.1.2.13
   D-Fructose 1,6-bisphosphate <-> Dihydroxyacetone phosphate + Glyceraldehyde 3-phosphate  (cytosol)
   Genes: 1181768.3.355_5.peg or 1181768.3.4207_4.peg

6. Triose-Phosphate Isomerase, EC 5.3.1.1
   Dihydroxyacetone phosphate <-> Glyceraldehyde 3-phosphate  (cytosol)
   Genes: 1181768.3.1397_45.peg

7. Glyceraldehyde-3-Phosphate Dehydrogenase, EC 1.2.1.12, 1.2.1.59
   Glyceraldehyde 3-phosphate + NAD+ + phosphate <-> 3-Phospho-D-glyceroyl phosphate + H+ + NADH  (cytosol)
   Genes: 1181768.3.3594_11.peg

8. Acylphosphatase, EC 3.6.1.7
   3-Phospho-D-glyceroyl phosphate + H2O -> 3-Phospho-D-glycerate + H+ + phosphate  (cytosol)
   Genes: A17I_RS08560

9. Phosphoglycerate Kinase, EC 2.7.2.3
   3-Phospho-D-glycerate + ATP <-> 3-Phospho-D-glyceroyl phosphate + ADP  (cytosol)
   Genes: 1181768.3.356_30.peg

10. Diphosphoglyceromutase, EC 5.4.2.4
   3-Phospho-D-glyceroyl phosphate <-> 2,3-bisphosphonato-D-glycerate(5-) + H+  (cytosol)
   Genes: A17I_RS02960

11. Phosphoglycerate Mutase, EC 5.4.2.1, 5.4.2.11, 5.4.2.12
   D-Glycerate 2-phosphate <-> 3-Phospho-D-glycerate  (cytosol)
   Genes: 1181768.3.1092_34.peg or 1181768.3.1969_33.peg or 1181768.3.2734_33.peg

12. Fructose-Bisphosphatase, EC 3.1.3.11
   D-Fructose 1,6-bisphosphate + H2O -> D-Fructose 6-phosphate + phosphate  (cytosol)
   Genes: 1181768.3.1403_10.peg or 1181768.3.1737_8.peg or 1181768.3.365_10.peg

13. Glucose-6-Phosphate Isomerase, EC 5.3.1.9
   D-Glucose 6-phosphate <-> D-Fructose 6-phosphate  (cytosol)
   Genes: 1181768.3.1511_27.peg

14. phosphoglucomutase, EC 5.4.2.2
   beta D-Glucose 1-phosphate <-> beta-D-glucose 6-phosphate  (cytosol)
   Genes: (WP_000775800.1 or A17I_RS06975) or (WP_000775800.1 or A17I_RS06975)

15. Phosphoglucomutase, EC 5.4.2.2, 5.4.2.5, 5.4.2.8
   D-Glucose 1-phosphate <-> D-Glucose 6-phosphate  (cytosol)
   Genes: (WP_000974363.1 or A17I_RS09925) or (WP_000775800.1 or A17I_RS06975)

16. Salicin 6 phosphate glucohydrolase, EC 3.2.1.86
   H2O + Salicin 6-phosphate -> 2-(Hydroxymethyl)phenol + beta-D-glucose 6-phosphate  (cytosol)
   Genes: A17I_RS21930 or (WP_000078722.1 or WP_000110313.1 or WP_001774876.1 or WP_000643227.1 or A17I_RS16840 or A17I_RS06215 or WP_001363803.1 or A17I_RS20945) or (A17I_RS20945 or A17I_RS06215 or WP_001363803.1 or A17I_RS16840 or WP_000643227.1 or WP_001774876.1 or WP_000110313.1 or WP_000078722.1)

17. Arbutin 6-phosphate glucohydrolase, EC 3.2.1.86
   Arbutin 6-phosphate + H2O -> D-Glucose 6-phosphate + Hydroquinone  (cytosol)
   Genes: WP_001363803.1 or A17I_RS06215 or A17I_RS20945 or WP_000078722.1 or WP_000110313.1 or WP_001774876.1 or WP_000643227.1 or A17I_RS16840

18. Arbutin 6-phosphate glucohydrolase, EC 3.2.1.86
   Arbutin 6-phosphate + H2O -> beta-D-glucose 6-phosphate + Hydroquinone  (cytosol)
   Genes: A17I_RS21930 or (WP_001363803.1 or A17I_RS06215 or A17I_RS20945 or WP_000078722.1 or A17I_RS16840 or WP_000643227.1 or WP_001774876.1 or WP_000110313.1) or (A17I_RS20945 or WP_001363803.1 or A17I_RS06215 or WP_000643227.1 or A17I_RS16840 or WP_001774876.1 or WP_000110313.1 or WP_000078722.1)

19. alpha-D-Hexose 1-phosphate 1,6-phosphomutase
   alpha-D-Hexose 1-phosphate <-> alpha-D-Hexose 6-phosphate  (cytosol)
   Genes: WP_000775800.1 or A17I_RS06975

20. alcohol dehydrogenase (ethanol), EC 1.1.1.1, 1.1.1.71
   Ethanol + NAD+ <-> Acetaldehyde + H+ + NADH  (cytosol)
   Genes: (A17I_RS11765 or WP_000737352.1 or A17I_RS14055 or A17I_RS07360 or WP_000855625.1 or A17I_RS05880 or A17I_RS17500) or (A17I_RS17500 or A17I_RS05880 or A17I_RS07360 or WP_000855625.1 or A17I_RS14055 or A17I_RS11765 or WP_000737352.1)

21. Aldehyde Dehydrogenase (Acetaldehyde, NAD), EC 1.2.1.3, 1.2.1.5
   Acetaldehyde + H2O + NAD+ -> Acetate + 2 H+ + NADH  (cytosol)
   Genes: WP_000153502.1 or WP_001075711.1 or WP_000183978.1

22. Acetyl Coenzyme A Synthetase, EC 6.2.1.1
   Acetate + ATP + CoA -> Acetyl-CoA + AMP + Diphosphate  (cytosol)
   Genes: A17I_RS15070 or WP_000078239.1

23. pyruvate dehydrogenase (dihydrolipoamide) reversible, EC 2.3.1.12
   S-Acetyldihydrolipoamide + CoA <-> Acetyl-CoA + dihydrolipoamide  (cytosol)
   Genes: A17I_RS12680

24. pyruvate dehydrogenase (dihydrolipoamide dehydrogenase), EC 1.8.1.4
   dihydrolipoamide + NAD+ -> H+ + lipoamide + NADH  (cytosol)
   Genes: A17I_RS12675 or A17I_RS12675 or A17I_RS11860

25. aldehyde dehydrogenase D glyceraldehyde NAD
   D-Glyceraldehyde + H2O + NAD+ -> D-glycerate + 2 H+ + NADH  (cytosol)
   Genes: WP_000153502.1 or WP_001075711.1 or WP_000183978.1

26. 6-phospho-beta-glucosidase, EC 3.2.1.86
   6-Phospho-beta-D-glucosyl-(1,4)-D-glucose + H2O -> D-Glucose 6-phosphate + D-glucose  (cytosol)
   Genes: (A17I_RS20945 or A17I_RS06215 or WP_001363803.1 or WP_000110313.1 or WP_001774876.1 or A17I_RS16840 or WP_000643227.1 or WP_000078722.1) or (WP_000078722.1 or WP_000110313.1 or WP_001774876.1 or A17I_RS16840 or WP_000643227.1 or WP_001363803.1 or A17I_RS06215 or A17I_RS20945)

27. aldose 1-epimerase (glucose), reversible, EC 5.1.3.3
   beta D-glucose <-> D-glucose  (cytosol)
   Genes: A17I_RS09650 or A17I_RS09635

28. Hexokinase (D-Glucose:ATP), EC 2.7.1.1, 2.7.1.2
   ATP + D-glucose -> ADP + D-Glucose 6-phosphate + H+  (cytosol)
   Genes: WP_000170352.1 or A17I_RS01375

29. Enolase, EC 4.2.1.11
   D-Glycerate 2-phosphate <-> H2O + Phosphoenolpyruvate  (cytosol)
   Genes: 1181768.3.187_3.peg

30. Pyruvate Kinase, EC 2.7.1.40
   ADP + H+ + Phosphoenolpyruvate -> ATP + Pyruvate  (cytosol)
   Genes: 1181768.3.3737_36.peg or 1181768.3.3922_36.peg

31. L-Lactate Dehydrogenase, EC 1.1.1.27
   L-lactate + NAD+ <-> H+ + NADH + Pyruvate  (cytosol)
   Genes: A17I_RS17410 or A17I_RS17410

32. phosphoenolpyruvate synthase, EC 2.7.9.2
   ATP + H2O + Pyruvate -> AMP + 2 H+ + Phosphoenolpyruvate + phosphate  (cytosol)
   Genes: WP_000069375.1 or A17I_RS04775

33. fructose-1-phosphate kinase, EC 2.7.1.56
   ATP + D-Fructose 1-phosphate -> ADP + D-Fructose 1,6-bisphosphate + H+  (cytosol)
   Genes: ((A17I_RS02375 or WP_000091263.1) and unknown gene) or (WP_000053415.1 or A17I_RS09645)

34. Glucose-1-phosphatase, irreversible
   D-Glucose 1-phosphate + H2O -> D-glucose + phosphate  (cytosol)
   Genes: A17I_RS08395

35. glucose-1-phosphate adenylyltransferase, EC 2.7.7.27
   ATP + D-Glucose 1-phosphate + H+ -> ADP alpha-D-glucoside(2-) + Diphosphate  (cytosol)
   Genes: unknown gene and (WP_000253975.1 or A17I_RS18260)

36. ATPD-glucose 6-phosphotransferase, EC 2.7.1.1
   ATP + beta D-glucose -> ADP + beta-D-glucose 6-phosphate + H+  (cytosol)
   Genes: WP_000170352.1 or A17I_RS01375

37. 3-Phospho-D-erythronate hydro-lyase
   3-Phospho-D-erythronate <-> H2O + Phosphoenol-4-deoxy-3-tetrulosonate  (cytosol)
   Genes: WP_001255632.1 or A17I_RS01920

38. Phosphofructokinase, EC 2.7.1.11
   ATP + D-Tagatose 6-phosphate -> ADP + H+ + D-Tagatose 1,6-biphosphate  (cytosol)
   Genes: ((WP_000091263.1 or A17I_RS02375) and unknown gene) or A17I_RS15880 or (A17I_RS09645 or WP_000053415.1)

Genes: WP_000078722.1, WP_001774876.1, WP_000110313.1, A17I_RS16840, WP_000643227.1, WP_001363803.1, A17I_RS06215, A17I_RS20945, A17I_RS21930, A17I_RS15070, WP_000078239.1, A17I_RS08560, WP_000775800.1, A17I_RS06975, A17I_RS11765, WP_000737352.1, A17I_RS14055, A17I_RS07360, WP_000855625.1, A17I_RS05880, A17I_RS17500, WP_000153502.1, WP_001075711.1, WP_000183978.1, A17I_RS02960, 1181768.3.187_3.peg, 1181768.3.355_5.peg, 1181768.3.4207_4.peg, 1181768.3.1403_10.peg, 1181768.3.1737_8.peg, 1181768.3.365_10.peg, A17I_RS02375, WP_000091263.1, WP_000053415.1, A17I_RS09645, A17I_RS08395, A17I_RS15290, WP_000789985.1, A17I_RS09650, A17I_RS09635, 1181768.3.3594_11.peg, WP_000253975.1, A17I_RS18260, WP_000170352.1, A17I_RS01375, A17I_RS17410, A17I_RS12680, A17I_RS12675, A17I_RS11860, WP_001255632.1, A17I_RS01920, 1181768.3.1394_22.peg, 1181768.3.3785_23.peg, A17I_RS15880, 1181768.3.1511_27.peg, 1181768.3.356_30.peg, 1181768.3.1092_34.peg, 1181768.3.1969_33.peg, 1181768.3.2734_33.peg, WP_000974363.1, A17I_RS09925, WP_000069375.1, A17I_RS04775, 1181768.3.3737_36.peg, 1181768.3.3922_36.peg, 1181768.3.1397_45.peg